One subsystem of C_beijerinckii_13821 (DriesClose/Validation-PaRMMoSaHN), a genome-scale metabolic model of an organism or community that the file does not name: 38 reactions and 5 genes.

1. Succinyl-CoA:acetyl-CoA C-acyltransferase, EC 2.3.1.9, 2.3.1.16
   CoA + 3-Oxoadipyl-CoA -> Acetyl-CoA + Succinyl-CoA  (cytosol)
   Genes: EGBHEG_13825 or EGBHEG_24725

2. acetyl-CoA:propanoyl-CoA 2-C-acetyltransferase, EC 2.3.1.9, 2.3.1.16
   Acetyl-CoA + Propionyl-CoA <-> CoA + 2-Methylacetoacetyl-CoA  (cytosol)
   Genes: EGBHEG_13825 or EGBHEG_24725

3. butanoyl-CoA:acetyl-CoA C-butanoyltransferase, EC 2.3.1.9, 2.3.1.16
   Acetyl-CoA + Butyryl-CoA <-> CoA + 3-Oxohexanoyl-CoA  (cytosol)
   Genes: EGBHEG_13825 or EGBHEG_24725

4. (S)-Hydroxyhexanoyl-CoA:NAD+ oxidoreductase, EC 1.1.1.35
   NAD + (S)-Hydroxyhexanoyl-CoA <-> H+ + NADH + 3-Oxohexanoyl-CoA  (cytosol)
   Genes: EGBHEG_18890 or EGBHEG_23535

5. Octanoyl-CoA:acetyl-CoA C-acyltransferase, EC 2.3.1.9, 2.3.1.16
   Acetyl-CoA + Octanoyl-CoA <-> CoA + 3-Oxodecanoyl-CoA  (cytosol)
   Genes: EGBHEG_13825 or EGBHEG_24725

6. (S)-Hydroxydecanoyl-CoA:NAD+ oxidoreductase, EC 1.1.1.35
   NAD + (S)-Hydroxydecanoyl-CoA <-> H+ + NADH + 3-Oxodecanoyl-CoA  (cytosol)
   Genes: EGBHEG_18890 or EGBHEG_23535

7. myristoyl-CoA:acetylCoA C-myristoyltransferase, EC 2.3.1.9, 2.3.1.16
   Acetyl-CoA + Myristoyl-CoA <-> CoA + 3-Oxopalmitoyl-CoA  (cytosol)
   Genes: EGBHEG_13825 or EGBHEG_24725

8. (S)-3-Hydroxyhexadecanoyl-CoA:NAD+ oxidoreductase, EC 1.1.1.35
   NAD + (S)-3-Hydroxyhexadecanoyl-CoA <-> H+ + NADH + 3-Oxopalmitoyl-CoA  (cytosol)
   Genes: EGBHEG_18890 or EGBHEG_23535

9. Decanoyl-CoA:acetyl-CoA C-acyltransferase, EC 2.3.1.9, 2.3.1.16
   Acetyl-CoA + Decanoyl-CoA <-> CoA + 3-Oxododecanoyl-CoA  (cytosol)
   Genes: EGBHEG_13825 or EGBHEG_24725

10. (S)-3-Hydroxydodecanoyl-CoA:NAD+ oxidoreductase, EC 1.1.1.35
   NAD + (S)-3-Hydroxydodecanoyl-CoA <-> H+ + NADH + 3-Oxododecanoyl-CoA  (cytosol)
   Genes: EGBHEG_18890 or EGBHEG_23535

11. Hexanoyl-CoA:acetyl-CoA C-acyltransferase, EC 2.3.1.9, 2.3.1.16
   Acetyl-CoA + Hexanoyl-CoA <-> CoA + 3-Oxooctanoyl-CoA  (cytosol)
   Genes: EGBHEG_13825 or EGBHEG_24725

12. (S)-Hydroxyoctanoyl-CoA:NAD+ oxidoreductase, EC 1.1.1.35
   NAD + (S)-Hydroxyoctanoyl-CoA <-> H+ + NADH + 3-Oxooctanoyl-CoA  (cytosol)
   Genes: EGBHEG_18890 or EGBHEG_23535

13. rxn03796, EC 2.3.1.9, 2.3.1.16
   CoA + Benzoyl acetyl-CoA <-> H+ + Acetyl-CoA + Benzoyl-CoA  (cytosol)
   Genes: EGBHEG_13825 or EGBHEG_24725

14. Acyl-CoA:acetyl-CoA C-acyltransferase, EC 2.3.1.9, 2.3.1.16
   Acetyl-CoA + Acyl-CoA <-> CoA + 3-Oxoacyl-CoA  (cytosol)
   Genes: EGBHEG_13825 or EGBHEG_24725

15. (3S)-3-Hydroxyacyl-CoA:NAD+ oxidoreductase, EC 1.1.1.35
   NAD + (S)-3-Hydroxyacyl-CoA <-> H+ + NADH + 3-Oxoacyl-CoA  (cytosol)
   Genes: EGBHEG_18890 or EGBHEG_23535

16. Lauroyl-CoA:acetyl-CoA C-acyltransferase, EC 2.3.1.9, 2.3.1.16
   Acetyl-CoA + Lauroyl-CoA <-> CoA + 3-Oxotetradecanoyl-CoA  (cytosol)
   Genes: EGBHEG_13825 or EGBHEG_24725

17. (S)-3-Hydroxytetradecanoyl-CoA:NAD+ oxidoreductase, EC 1.1.1.35
   H+ + NADH + 3-Oxotetradecanoyl-CoA -> NAD + (S)-3-Hydroxytetradecanoyl-CoA  (cytosol)
   Genes: EGBHEG_18890 or EGBHEG_23535

18. rxn07681, EC 2.3.1.9, 2.3.1.16
   Acetyl-CoA + OPC6-CoA <-> CoA + 3-Oxo-OPC8-CoA  (cytosol)
   Genes: EGBHEG_13825 or EGBHEG_24725

19. rxn07680, EC 1.1.1.35
   NAD + 3-Hydroxy-OPC8-CoA <-> H+ + NADH + 3-Oxo-OPC8-CoA  (cytosol)
   Genes: EGBHEG_18890 or EGBHEG_23535

20. rxn07685, EC 2.3.1.9, 2.3.1.16
   Acetyl-CoA + OPC4-CoA <-> CoA + 3-Oxo-OPC6-CoA  (cytosol)
   Genes: EGBHEG_13825 or EGBHEG_24725

21. rxn07684, EC 1.1.1.35
   NAD + 3-Hydroxy-OPC6-CoA <-> H+ + NADH + 3-Oxo-OPC6-CoA  (cytosol)
   Genes: EGBHEG_18890 or EGBHEG_23535

22. rxn07689, EC 2.3.1.9, 2.3.1.16
   Acetyl-CoA + (+)-7-Isojasmonic acid CoA <-> CoA + 3-Oxo-OPC4-CoA  (cytosol)
   Genes: EGBHEG_13825 or EGBHEG_24725

23. rxn07688, EC 1.1.1.35
   NAD + 3-Hydroxy-OPC4-CoA <-> H+ + NADH + 3-Oxo-OPC4-CoA  (cytosol)
   Genes: EGBHEG_18890 or EGBHEG_23535

24. rxn07727, EC 2.3.1.9, 2.3.1.16
   Acetyl-CoA + (4Z,7Z,10Z,13Z,16Z,19Z)-Docosahexaenoyl-CoA <-> CoA + (6Z,9Z,12Z,15Z,18Z,21Z)-3-Oxotetracosahexa-6,9,12,15,18,21-enoyl-CoA  (cytosol)
   Genes: EGBHEG_13825 or EGBHEG_24725

25. rxn07743, EC 2.3.1.9, 2.3.1.16
   Acetyl-CoA + (4Z,7Z,10Z,13Z,16Z)-Docosapentaenoyl-CoA <-> CoA + (6Z,9Z,12Z,15Z,18Z)-3-Oxotetracosapenta-6,9,12,15,18-enoyl-CoA  (cytosol)
   Genes: EGBHEG_13825 or EGBHEG_24725

26. 7-methyl-3-oxo-6-octenoyl-CoA:acetyl-CoA C-acyltransferase, EC 2.3.1.9, 2.3.1.16
   CoA + 7-Methyl-3-oxo-6-octenoyl-CoA <-> Acetyl-CoA + 5-Methylhex-4-enoyl-CoA  (cytosol)
   Genes: EGBHEG_13825 or EGBHEG_24725

27. 3-methylcrotonyl-CoA:acetyl-CoA C-acyltransferase, EC 2.3.1.9, 2.3.1.16
   CoA + 5-Methyl-3-oxo-4-hexenoyl-CoA <-> H+ + Acetyl-CoA + Dimethylacryloyl-CoA  (cytosol)
   Genes: EGBHEG_13825 or EGBHEG_24725

28. (S)-3-Hydroxybutanoyl-CoA:NAD+ oxidoreductase, EC 1.1.1.35
   NAD + (S)-3-Hydroxybutyryl-CoA <-> H+ + NADH + Acetoacetyl-CoA  (cytosol)
   Genes: EGBHEG_23535

29. 3alpha,7alpha,24-trihydroxy-5beta-cholestanoyl-CoA:NAD+ oxidoreductase, EC 1.1.1.35
   NAD + 3alpha,7alpha,24-Trihydroxy-5beta-cholestanoyl-CoA <-> H+ + NADH + 3alpha,7alpha-Dihydroxy-5beta-24-oxocholestanoyl-CoA  (cytosol)
   Genes: EGBHEG_23535

30. acetyl-CoA C-acyltransferase, putative / 3-ketoacyl-CoA thiolase, putative, EC 2.3.1.9, 2.3.1.16
   CoA + 3alpha,7alpha-Dihydroxy-5beta-24-oxocholestanoyl-CoA -> Propionyl-CoA + Chenodeoxyglycocholoyl-CoA  (cytosol)
   Genes: EGBHEG_13825 or EGBHEG_24725

31. 3alpha,7alpha,12alpha,24-tetrahydroxy-5beta-cholestanoyl-CoA:NAD+ oxidoreductase, EC 1.1.1.35
   NAD + 3alpha,7alpha,12alpha,24-Tetrahydroxy-5beta-cholestanoyl-CoA <-> H+ + NADH + 3alpha,7alpha,12alpha-Trihydroxy-5beta-24-oxocholestanoyl-CoA  (cytosol)
   Genes: EGBHEG_23535

32. 3alpha,7alpha,12alpha,24-tetrahydroxy-5beta-cholestanoyl-CoA:NAD+ oxidoreductase, EC 1.1.1.35
   NAD + (24R,25R)-3alpha,7alpha,12alpha,24-Tetrahydroxy-5beta-cholestan-26- oyl-CoA <-> H+ + NADH + 3alpha,7alpha,12alpha-Trihydroxy-5beta-24-oxocholestanoyl-CoA  (cytosol)
   Genes: EGBHEG_23535

33. (3S)-3-Hydroxyacyl-CoA:NAD+ oxidoreductase, EC 1.1.1.35
   NAD + (Hydroxymethylphenyl)succinyl-CoA <-> H+ + NADH + Benzoylsuccinyl-CoA  (cytosol)
   Genes: EGBHEG_23535

34. (S)-3-hydroxyacyl-CoA:NAD+ oxidoreductase, EC 1.1.1.35
   H+ + NADH + 3-Oxoadipyl-CoA -> NAD + (3S)-3-Hydroxyadipyl-CoA  (cytosol)
   Genes: EGBHEG_23535

35. 3-hydroxy-5-methylhex-4-enoyl-CoA:NAD+ oxidoreductase, EC 1.1.1.35
   NAD + 3-Hydroxy-5-methylhex-4-enoyl-CoA <-> H+ + NADH + 5-Methyl-3-oxo-4-hexenoyl-CoA  (cytosol)
   Genes: EGBHEG_23535

36. 3-hydroxyacyl-CoA dehydrogenase (3-oxooctadecanoyl-CoA), EC 1.1.1.35
   NAD + (S)-3-Hydroxyoctadecanoyl-CoA -> H+ + NADH + 3-Oxostearoyl-CoA  (cytosol)
   Genes: EGBHEG_23535

37. 3-ketoacyl-CoA thiolase, EC 2.3.1.9, 2.3.1.16
   CoA + 3-Oxostearoyl-CoA -> H+ + Acetyl-CoA + Palmitoyl-CoA  (cytosol)
   Genes: EGBHEG_13825 or EGBHEG_24725

38. 3-Hydroxy-2-methylpropanoate:NAD+ oxidoreductase, EC 1.1.1.35
   NAD + (2R)-3-hydroxy-2-methylpropanoate <-> H+ + NADH + (2S)-2-methyl-3-oxopropanoate  (cytosol)
   Genes: EGBHEG_20250 or EGBHEG_23535

Genes: EGBHEG_13825, EGBHEG_24725, EGBHEG_23535, EGBHEG_18890, EGBHEG_20250

Subsystem: androstenedione degradation II (anaerobic)